KBase model GCF_001021385.1: Glycine, serine and threonine metabolism
Organism: Mycobacterium sp. EPa45
24 reactions and 38 genes.
The model file names no subsystems; reactions are grouped by the subsystem or pathway that their identifiers have in BiGG, VMH, KEGG or MetaCyc, so a group may be only a fragment of its pathway.

1. ATP:L-aspartate 4-phosphotransferase (rxn00337_c0), EC 2.7.2.4
   ATP + L-Aspartate <-> ADP + 4-Phospho-L-aspartate  (cytosol)
   Genes: AB431_RS27385

2. L-Aspartate-4-semialdehyde:NADP+ oxidoreductase (phosphorylating) (rxn01643_c0), EC 1.2.1.11
   NADPH + H+ + 4-Phospho-L-aspartate -> NADP + Phosphate + L-Aspartate4-semialdehyde  (cytosol)
   Genes: AB431_RS27380

3. L-Homoserine:NAD+ oxidoreductase (rxn01301_c0), EC 1.1.1.3
   NAD + L-Homoserine <-> NADH + H+ + L-Aspartate4-semialdehyde  (cytosol)
   Genes: AB431_RS22290

4. L-Homoserine:NADP+ oxidoreductase (rxn01302_c0), EC 1.1.1.3
   NADP + L-Homoserine <-> NADPH + H+ + L-Aspartate4-semialdehyde  (cytosol)
   Genes: AB431_RS22290

5. ATP:(R)-glycerate 3-phosphotransferase (rxn01102_c0), EC 2.7.1.31
   ATP + Glycerate <-> ADP + H+ + 3-Phosphoglycerate  (cytosol)
   Genes: AB431_RS18840

6. 3-Phospho-D-glycerate:NAD+ 2-oxidoreductase (rxn01101_c0), EC 1.1.1.95
   NAD + 3-Phosphoglycerate <-> NADH + H+ + 3-Phosphonooxypyruvate  (cytosol)
   Genes: AB431_RS02410 and AB431_RS10415 and AB431_RS06560 and AB431_RS14490 and AB431_RS09430

7. 3-Phosphoserine:2-oxoglutarate aminotransferase (rxn02914_c0), EC 2.6.1.52
   2-Oxoglutarate + phosphoserine <-> L-Glutamate + 3-Phosphonooxypyruvate  (cytosol)
   Genes: AB431_RS24590

8. Sarcosine:oxygen oxidoreductase (demethylating) (rxn00433_c0), EC 1.5.3.1
   H2O + O2 + Sarcosine -> H2O2 + Glycine + Formaldehyde  (cytosol)
   Genes: AB431_RS11230 and AB431_RS27425

9. 5,10-Methylenetetrahydrofolate:glycine hydroxymethyltransferase (rxn00692_c0), EC 2.1.2.1
   H2O + Glycine + 5-10-Methylenetetrahydrofolate <-> L-Serine + Tetrahydrofolate  (cytosol)
   Genes: AB431_RS06345

10. L-serine hydro-lyase [adding 1-C-(indol-3-yl)glycerol 3-phosphate; L-tryptophan and glyceraldehyde-3-phosphate-forming] (rxn01964_c0), EC 4.2.1.20
   L-Serine + Indoleglycerol phosphate -> H2O + L-Tryptophan + Glyceraldehyde3-phosphate  (cytosol)
   Genes: AB431_RS14040 and AB431_RS14045

11. S-aminomethyldihydrolipoylprotein:(6S)-tetrahydrofolate aminomethyltransferase (ammonia-forming) (rxn06600_c0), EC 2.1.2.10
   Tetrahydrofolate + S-Aminomethyldihydrolipoylprotein -> NH3 + 5-10-Methylenetetrahydrofolate + Dihydrolipolprotein  (cytosol)
   Genes: AB431_RS17035 and AB431_RS18880

12. dihydrolipoylprotein:NAD+ oxidoreductase (rxn06493_c0), EC 1.8.1.4
   NAD + Dihydrolipolprotein <-> NADH + H+ + Lipoylprotein  (cytosol)
   Genes: (AB431_RS07475 and AB431_RS03635) or (AB431_RS17035 and AB431_RS17010) or AB431_RS17035

13. glycine:lipoylprotein oxidoreductase (decarboxylating and acceptor-aminomethylating) (rxn06377_c0), EC 1.4.4.2
   Glycine + H+ + Lipoylprotein -> CO2 + S-Aminomethyldihydrolipoylprotein  (cytosol)
   Genes: AB431_RS17010

14. glycine:oxygen oxidoreductase (deaminating) (rxn00269_c0), EC 1.4.3.19, 1.4.3.2, 1.4.3.3
   H2O + O2 + Glycine -> NH3 + H2O2 + Glyoxalate  (cytosol)
   Genes: AB431_RS03195

15. L-threonine acetaldehyde-lyase (glycine-forming) (rxn00541_c0), EC 4.1.2.5
   L-Threonine <-> Glycine + Acetaldehyde  (cytosol)
   Genes: AB431_RS19640

16. Aminoacetone:oxygen oxidoreductase(deaminating)(flavin-containing) (rxn01833_c0), EC 1.4.3.21, 1.4.3.4
   H2O + O2 + Aminoacetone -> NH3 + H2O2 + 2-Oxopropanal  (cytosol)
   Genes: AB431_RS10905

17. ATP:L-homoserine O-phosphotransferase (rxn01300_c0), EC 2.7.1.39
   ATP + L-Homoserine <-> ADP + H+ + O-Phospho-L-homoserine  (cytosol)
   Genes: AB431_RS22280

18. O-phospho-L-homoserine phosphate-lyase (adding water;L-threonine-forming) (rxn01069_c0), EC 4.2.3.1, 4.2.99.2
   H2O + O-Phospho-L-homoserine -> Phosphate + L-Threonine  (cytosol)
   Genes: AB431_RS22285 and AB431_RS16615

19. L-threonine ammonia-lyase (2-oxobutanoate-forming) (rxn00737_c0), EC 4.3.1.19
   L-Threonine -> NH3 + 2-Oxobutyrate  (cytosol)
   Genes: AB431_RS13850

20. O-phospho-L-serine phosphohydrolase (rxn00420_c0), EC 3.1.3.3
   H2O + phosphoserine -> Phosphate + L-Serine  (cytosol)
   Genes: AB431_RS10070 and AB431_RS20705 and AB431_RS03890 and AB431_RS16435 and AB431_RS27020

21. L-cystathionine cysteine-lyase (deaminating; 2-oxobutanoate-forming) (rxn00742_c0), EC 4.4.1.1
   H2O + Cystathionine -> NH3 + L-Cysteine + 2-Oxobutyrate  (cytosol)
   Genes: AB431_RS06265 and AB431_RS10495

22. choline dehydrogenase (rxn10770_c0), EC 1.1.1.1
   NAD + Choline <-> NADH + H+ + Betaine aldehyde  (cytosol)
   Genes: AB431_RS25455 and AB431_RS20955

23. p-cumic alcohol:NAD+ oxidoreductase (rxn01867_c0), EC 1.2.1.8
   H2O + NAD + Betaine aldehyde -> NADH + 2 H+ + BET  (cytosol)
   Genes: AB431_RS07335 and AB431_RS14290

24. p-Cumic alcohol:NADP+ oxidoreductase (rxn01868_c0), EC 1.2.1.8
   H2O + NADP + Betaine aldehyde -> NADPH + 2 H+ + BET  (cytosol)
   Genes: AB431_RS07335 and AB431_RS14290

Genes: AB431_RS07335, AB431_RS14290, AB431_RS07475, AB431_RS03635, AB431_RS17035, AB431_RS17010, AB431_RS27385, AB431_RS18840, AB431_RS06345, AB431_RS03195, AB431_RS11230, AB431_RS27425, AB431_RS10905, AB431_RS22290, AB431_RS27380, AB431_RS13850, AB431_RS22280, AB431_RS10070, AB431_RS20705, AB431_RS03890, AB431_RS16435, AB431_RS27020, AB431_RS22285, AB431_RS16615, AB431_RS02410, AB431_RS10415, AB431_RS06560, AB431_RS14490, AB431_RS09430, AB431_RS18880, AB431_RS06265, AB431_RS10495, AB431_RS19640, AB431_RS25455, AB431_RS20955, AB431_RS14040, AB431_RS14045, AB431_RS24590